AGORA2 Salmonella enterica subsp enterica serovar Enteritidis str CDC 2010K 1808: Aminosugar metabolism
Organism: Salmonella enterica subsp enterica serovar Enteritidis str CDC 2010K 1808
16 reactions and 16 genes.

1. N-Acetylglucosamine Kinase (ACGAMK), EC 2.7.1.59
   N-acetyl-D-glucosamine + ATP -> N-acetyl-D-glucosamine 6-phosphate(2-) + ADP + H+  (cytosol)
   Rhea 17420; KEGG R01201; MetaNetX MNXR95249

2. N-Acetylglucosamine-6-Phosphate Deacetylase (AGDC), EC 3.5.1.25
   N-acetyl-D-glucosamine 6-phosphate(2-) + H2O -> Acetate + D-Glucosamine 6-phosphate  (cytosol)
   Genes: SEEE1808_RS42675
   Rhea 22939; KEGG R02059; MetaNetX MNXR95528

3. Glucosamine-6-Phosphate Deaminase (G6PDA), EC 3.5.99.6
   D-Glucosamine 6-phosphate + H2O -> D-Fructose 6-phosphate + Ammonium  (cytosol)
   Genes: SEEE1808_RS42680
   Rhea 12175; KEGG R00765; MetaNetX MNXR99905

4. Glutamine-Fructose-6-Phosphate Transaminase (GF6PTA), EC 2.6.1.16
   D-Fructose 6-phosphate + L-glutamine -> D-Glucosamine 6-phosphate + L-glutamate  (cytosol)
   Genes: 886721.3.621.peg or 886721.3.718.peg
   MetaNetX MNXR100107

5. N-acetylmannosamine 6-phosphate epimerase (AMANAPEr), EC 5.1.3.9
   N-acetyl-D-mannosamine 6-phosphate(2-) <-> N-acetyl-D-glucosamine 6-phosphate(2-)  (cytosol)
   Genes: SEEE1808_RS45620 or SEEE1808_RS39645
   MetaNetX MNXR81674

6. N-Acetylneuraminate lyase (ACNML), EC 4.1.3.3
   N-acetylneuraminate -> N-acetyl-D-mannosamine + Pyruvate  (cytosol)
   Genes: SEEE1808_RS39635
   Rhea 23299; KEGG R01811; MetaNetX MNXR95296

7. N-Acetyl-D-Mannosamine Kinase (AMANK), EC 2.7.1.60
   N-acetyl-D-mannosamine + ATP -> N-acetyl-D-mannosamine 6-phosphate(2-) + ADP + H+  (cytosol)
   Genes: SEEE1808_RS39650
   Rhea 25256; KEGG R02705; MetaNetX MNXR95805

8. UDP-N-acetyl-D-glucosamine 2-epimerase (Hydrolysis) (UAG2EMA), EC 3.2.1.183, 5.1.3.14, 5.1.3.7
   H2O + UDP-N-acetyl-alpha-D-glucosamine(2-) <-> N-acetyl-D-mannosamine + H+ + UDP  (cytosol)
   Genes: SEEE1808_RS39245
   KEGG R00414; MetaNetX MNXR105025

9. CDPglucose 4,6-hydro-lyase (CDPGHL), EC 4.2.1.45
   CDPglucose -> CDP-4-dehydro-6-deoxy-D-glucose + H2O  (cytosol)
   Genes: SEEE1808_RS33785
   MetaNetX MNXR15051

10. Hexokinase (D-Glucosamine:ATP) (HEX10), EC 2.7.1.1, 2.7.1.8
   ATP + D-Glucosamine -> ADP + D-Glucosamine 6-phosphate + H+  (cytosol)
   Rhea 10951; KEGG R01961; MetaNetX MNXR100613

11. UDP-N-Acetylglucosamine Diphosphorylase (UAGDP), EC 2.7.7.23
   N-Acetyl-D-glucosamine 1-phosphate + H+ + UTP -> Diphosphate + UDP-N-acetyl-alpha-D-glucosamine(2-)  (cytosol)
   Genes: 886721.3.622_5_4.peg
   MetaNetX MNXR105033

12. UDP-N-acetylglucosamine 2-epimerase (UAG2E), EC 5.1.3.14
   UDP-N-acetyl-alpha-D-glucosamine(2-) <-> UDP-N-acetyl-D-mannosamine  (cytosol)
   Genes: SEEE1808_RS39245
   MetaNetX MNXR55976

13. UDP-N-acetyl-D-mannosamine oxidoreductase (UACMAMO), EC 1.1.1.336
   H2O + 2 NAD+ + UDP-N-acetyl-D-mannosamine -> 3 H+ + 2 NADH + UDP-N-acetyl-D-mannosaminouronate  (cytosol)
   Genes: SEEE1808_RS39240
   MetaNetX MNXR55975

14. UDP-N-Acetylglucosamine 4-Epimerase (UAG4E), EC 5.1.3.7
   UDP-N-acetyl-alpha-D-glucosamine(2-) <-> UDP-N-acetyl-D-galactosamine(2-)  (cytosol)
   Genes: SEEE1808_RS33565 or (SEEE1808_RS33565 or SEEE1808_RS33775)
   MetaNetX MNXR55978

15. UDP-N-acetylglucosamine acyltransferase (UAGAAT), EC 2.3.1.129
   (R)-3-Hydroxytetradecanoyl-[acyl-carrier protein] + UDP-N-acetyl-alpha-D-glucosamine(2-) <-> acyl carrier protein + UDP-3-O-(3-hydroxytetradecanoyl)-N-acetylglucosamine  (cytosol)
   Genes: SEEE1808_RS28900
   MetaNetX MNXR38095

16. UDP-N-acetylglucosamine 1-carboxyvinyltransferase (EC 2.5.1.7) (UAGCVT_r)
   Phosphoenolpyruvate + UDP-N-acetyl-alpha-D-glucosamine(2-) <-> phosphate + UDP-N-acetyl-3-O-(1-carboxyvinyl)-D-glucosamine  (cytosol)
   Genes: SEEE1808_RS39795
   MetaNetX MNXR55980

Genes: SEEE1808_RS39635, SEEE1808_RS42675, SEEE1808_RS45620, SEEE1808_RS39645, SEEE1808_RS39650, SEEE1808_RS33785, SEEE1808_RS42680, 886721.3.621.peg, 886721.3.718.peg, SEEE1808_RS39240, SEEE1808_RS39245, SEEE1808_RS33565, SEEE1808_RS33775, SEEE1808_RS28900, SEEE1808_RS39795, 886721.3.622_5_4.peg